D-Glutamine and D-glutamate metabolism in Ruminococcus sp. A254.MGS-254 & CAG:254 (metagenomic species pangenome msp_0178)
Subsystem of Gut microbiome atlas model msp_0178, a genome-scale metabolic model of Ruminococcus sp. A254.MGS-254 & CAG:254 (metagenomic species pangenome msp_0178). It holds 3 reactions.
The model file names no subsystems; reactions are grouped by the subsystem or pathway that their identifiers have in BiGG, VMH, KEGG or MetaCyc, so a group may be only a fragment of its pathway.

1. L-Glutamate racemase, EC 5.1.1.3
   L-Glutamate <-> D-Glutamate  (cytosol)

2. UDP-N-acetylmuramoyl-L-alanine:D-glutamate ligase(ADP-forming), EC 6.3.2.9
   ATP + D-Glutamate + UDP-N-acetylmuramoyl-L-alanine -> ADP + Phosphate + H+ + UDP-N-acetylmuramoyl-L-alanyl-D-glutamate  (cytosol)

3. UDP-N-acetylmuramate:L-alanine ligase (ADP-forming), EC 6.3.2.8
   ATP + L-Alanine + UDP-MurNAc -> ADP + Phosphate + H+ + UDP-N-acetylmuramoyl-L-alanine  (cytosol)